Lactobacillus salivarius strain KLW005 (Tjmoutinho/Lactobacillus): Atrazine degradation
Organism: Ligilactobacillus salivarius
4 reactions and 3 genes.
The model file names no subsystems; reactions are grouped by the subsystem or pathway that their identifiers have in BiGG, VMH, KEGG or MetaCyc, so a group may be only a fragment of its pathway.

1. rxn04779, EC 3.5.4.-
   H2O + H+ + Cyromazine <-> NH3 + N-Cyclopropylammeline  (cytosol)
   Genes: 1624_.SBML_DOT__peg_._480

2. rxn04780, EC 3.5.4.-
   H2O + H+ + N-Cyclopropylammeline <-> NH3 + N-Cyclopropylammelide  (cytosol)
   Genes: 1624_.SBML_DOT__peg_._480

3. rxn04781, EC 3.5.4.-
   H2O + H+ + N-Cyclopropylammelide <-> Cyanuric acid + Cyclopropylamine  (cytosol)
   Genes: 1624_.SBML_DOT__peg_._480

4. biuret amidohydrolase, EC 3.5.1.84
   H2O + Biuret <-> NH3 + Allophanate  (cytosol)
   Genes: 1624_.SBML_DOT__peg_._1905 or 1624_.SBML_DOT__peg_._510